One subsystem of AGORA2 Helicobacter pylori GAM103Bi, a genome-scale metabolic model of Helicobacter pylori GAM103Bi, version 2.01: 11 reactions and 7 genes.
Reactions are grouped by the subsystem they have in other AGORA2 strains.

- N6-(1,2-Dicarboxyethyl)-AMP ⇌ AMP + Fumarate in the cytoplasm. adenylsuccinate lyase (EC 4.3.2.2), encoded by HMPREF1393_RS08785 or WP_001926710.1 or HMPREF1393_RS08785 or WP_001926710.1. Rhea 16856; KEGG R01083; MetaNetX MNXR95493.
- (S)-2-[5-Amino-1-(5-phospho-D-ribosyl)imidazole-4-carboxamido]succinate ⇌ 5-Amino-1-(5-Phospho-D-ribosyl)imidazole-4-carboxamide + Fumarate in the cytoplasm. adenylosuccinate lyase (EC 4.3.2.2), encoded by HMPREF1393_RS08785 or WP_001926710.1 or HMPREF1393_RS08785 or WP_001926710.1. MetaNetX MNXR95494.
- 10-Formyltetrahydrofolate + 5-Amino-1-(5-Phospho-D-ribosyl)imidazole-4-carboxamide ⇌ 5-Formamido-1-(5-phospho-D-ribosyl)imidazole-4-carboxamide + 5,6,7,8-Tetrahydrofolate in the cytoplasm. Phosphoribosylaminoimidazolecarboxamide Formyltransferase (EC 2.1.2.3), no gene assigned. Rhea 22195; KEGG R04560; MetaNetX MNXR95639.
- H2O + IMP ⇌ 5-Formamido-1-(5-phospho-D-ribosyl)imidazole-4-carboxamide in the cytoplasm. IMP Cyclohydrolase (EC 2.1.2.3, 3.5.4.10), no gene assigned. Rhea 18448; KEGG R01127; MetaNetX MNXR100783.
- L-glutamine + H2O + 5-Phospho-alpha-D-ribose 1-diphosphate → L-glutamate + Diphosphate + 5-Phospho-beta-D-ribosylamine in the cytoplasm. Glutamine Phosphoribosyldiphosphate Amidotransferase (EC 2.4.2.14), encoded by WP_025452208.1 or WP_001926181.1 or HMPREF1393_RS05760. Rhea 14908; KEGG R01072; MetaNetX MNXR100287.
- ATP + Glycine + 5-Phospho-beta-D-ribosylamine → ADP + N1-(5-Phospho-D-ribosyl)glycinamide + H+ + phosphate in the cytoplasm. phosphoribosylglycinamide synthetase (EC 6.3.4.13), encoded by 1159021.3.1587.peg. MetaNetX MNXR69784.
- 10-Formyltetrahydrofolate + N1-(5-Phospho-D-ribosyl)glycinamide → N2-Formyl-N1-(5-phospho-D-ribosyl)glycinamide + H+ + 5,6,7,8-Tetrahydrofolate in the cytoplasm. phosphoribosylglycinamide formyltransferase, irreversible (EC 2.1.2.2), no gene assigned. MetaNetX MNXR2551.
- ATP + N2-Formyl-N1-(5-phospho-D-ribosyl)glycinamide + L-glutamine + H2O → ADP + 2-(Formamido)-N1-(5-phospho-D-ribosyl)acetamidine + L-glutamate + H+ + phosphate in the cytoplasm. Phosphoribosylformylglycinamidine Synthase (EC 6.3.5.3), no gene assigned. MetaNetX MNXR103165.
- ATP + 2-(Formamido)-N1-(5-phospho-D-ribosyl)acetamidine → ADP + 5-amino-1-(5-phospho-D-ribosyl)imidazole + 2 H+ + phosphate in the cytoplasm. phosphoribosylaminoimidazole synthase (EC 6.3.3.1), encoded by 1159021.3.524_11.peg. MetaNetX MNXR103157.
- 5-amino-1-(5-phospho-D-ribosyl)imidazole + ATP + Bicarbonate → 5-amino-1-(5-phospho-D-ribosyl)imidazole-4-carboxylate + ADP + H+ + phosphate in the cytoplasm. Phosphoribosylaminoimidazole carboxylase (EC 4.1.1.21), no gene assigned. MetaNetX MNXR79878.
- 5-amino-1-(5-phospho-D-ribosyl)imidazole-4-carboxylate + L-aspartate + ATP → (S)-2-[5-Amino-1-(5-phospho-D-ribosyl)imidazole-4-carboxamido]succinate + ADP + H+ + phosphate in the cytoplasm. phosphoribosylaminoimidazolesuccinocarboxamide synthase (EC 6.3.2.6), no gene assigned. MetaNetX MNXR103158.

Subsystem: Purine synthesis